SRR9275086.asm1 (Gibbons-Lab/2021_microbiome_course_data): Anaplerotic Reactions
Organism: an organism or community that the file does not name
4 reactions and 4 genes.
The model file names no subsystems; reactions are grouped by the subsystem or pathway that their identifiers have in BiGG, VMH, KEGG or MetaCyc, so a group may be only a fragment of its pathway.

- L-Malate + NADP+ -> CO2 + NADPH + Pyruvate in the cytosol. Malic enzyme (NADP) (EC 1.1.1.40), encoded by k141_29_35.
- H2O + Diphosphate -> H+ + 2 Phosphate in the cytosol. Inorganic diphosphatase (EC 3.6.1.1), encoded by k141_11_58 or k141_47_669.
- H2O + Inorganic triphosphate -> H+ + Phosphate + Diphosphate in the cytosol. Inorganic triphosphatase (EC 3.6.1.25), encoded by k141_47_669.
- CO2 + H2O + Phosphoenolpyruvate -> H+ + Oxaloacetate + Phosphate in the cytosol. Phosphoenolpyruvate carboxylase (EC 4.1.1.31), encoded by k141_47_33.

Genes: k141_29_35, k141_11_58, k141_47_669, k141_47_33